Transport, extracellular in an organism or community that the file does not name
Subsystem of SRR9275479.asm1 (Gibbons-Lab/2021_microbiome_course_data), a genome-scale metabolic model of an organism or community that the file does not name. It holds 45 reactions and 27 genes.
The model file names no subsystems; reactions are grouped by the subsystem or pathway that their identifiers have in BiGG, VMH, KEGG or MetaCyc, so a group may be only a fragment of its pathway.

reaction | equation | compartment | EC | gene rule | PMID
L arabinitol transport via passive diffusion | L Arabinitol [extracellular space] <-> L Arabinitol [cytosol] | several | - | - | -
4 aminobutyrate reversible transport in via proton symport | 4-Aminobutanoate [extracellular space] + H+ [extracellular space] -> 4-Aminobutanoate [cytosol] + H+ [cytosol] | several | - | k141_19_4 | -
Acetaldehyde reversible transport | Acetaldehyde [extracellular space] <-> Acetaldehyde [cytosol] | several | - | none (spontaneous) | -
N-acetyl-D-mannosamine transport via PTS | N-Acetyl-D-mannosamine [extracellular space] + Phosphoenolpyruvate [cytosol] -> N-Acetyl-D-mannosamine 6-phosphate [cytosol] + Pyruvate [cytosol] | several | - | k141_35_168 | -
N-acetylneuraminate proton symport | N-Acetylneuraminate [extracellular space] + H+ [extracellular space] -> N-Acetylneuraminate [cytosol] + H+ [cytosol] | several | - | k141_18_51 | -
2 oxoglutarate reversible transport via symport | 2-Oxoglutarate [extracellular space] + H+ [extracellular space] -> 2-Oxoglutarate [cytosol] + H+ [cytosol] | several | - | k141_28_315 or k141_35_85 | -
L alanine reversible transport via proton symport | L-Alanine [extracellular space] + H+ [extracellular space] -> L-Alanine [cytosol] + H+ [cytosol] | several | - | k141_35_93 | -
Alanine-Sodium symporter | L-Alanine [extracellular space] + Sodium [extracellular space] -> L-Alanine [cytosol] + Sodium [cytosol] | several | - | k141_28_136 or k141_28_333 or k141_35_93 | -
L arganine reversible transport via proton symport | L-Arginine [extracellular space] + H+ [extracellular space] -> L-Arginine [cytosol] + H+ [cytosol] | several | - | k141_19_4 or k141_28_136 | -
ARGtiDF | L-Arginine [extracellular space] <-> L-Arginine [cytosol] | several | - | k141_28_136 or k141_28_333 | -
Benzoate transport (diffusion) | Benzoate [extracellular space] <-> Benzoate [cytosol] | several | - | none (spontaneous) | -
CO2 transporter via diffusion | CO2 [extracellular space] <-> CO2 [cytosol] | several | - | none (spontaneous) | -
Deoxycytidine transport in via proton symport | Deoxycytidine [extracellular space] + H+ [extracellular space] -> Deoxycytidine [cytosol] + H+ [cytosol] | several | - | - | -
Deoxyribose transport via ABC system | ATP [cytosol] + Deoxyribose [extracellular space] + H2O [cytosol] -> ADP [cytosol] + Deoxyribose [cytosol] + H+ [cytosol] + Phosphate [cytosol] | several | - | k141_15_74 | -
Iron  II  transport | Fe2+ [extracellular space] -> Fe2+ [cytosol] | several | - | k141_28_11 or k141_32_108 | -
Glycoaldehydye reversible transport | Glycolaldehyde [extracellular space] <-> Glycolaldehyde [cytosol] | several | - | - | -
Glyceraldehyde facilitated diffusion | D-Glyceraldehyde [extracellular space] <-> D-Glyceraldehyde [cytosol] | several | - | k141_19_109 | -
Glycolate transport via diffusion | Glycolate [extracellular space] <-> Glycolate [cytosol] | several | - | - | -
Glycerol transport via channel | Glycerol [cytosol] <-> Glycerol [extracellular space] | several | - | k141_19_109 | -
Glycine reversible transport via proton symport | Glycine [extracellular space] + H+ [extracellular space] -> Glycine [cytosol] + H+ [cytosol] | several | - | k141_35_89 or k141_35_93 | -
Guanine reversible transport via proton symport | Guanine [extracellular space] + H+ [extracellular space] -> Guanine [cytosol] + H+ [cytosol] | several | - | k141_35_285 | -
H2O transport via diffusion | H2O [extracellular space] <-> H2O [cytosol] | several | - | k141_19_109 (can also be spontaneous) | -
Hypoxanthine reversible transport via proton symport | H+ [extracellular space] + Hypoxanthine [extracellular space] -> H+ [cytosol] + Hypoxanthine [cytosol] | several | - | k141_35_285 | -
Potassium reversible transport  via proton symport | H+ [extracellular space] + Potassium [extracellular space] -> H+ [cytosol] + Potassium [cytosol] | several | - | k141_32_154 or k141_32_155 | -
L lysine reversible transport via proton symport | H+ [extracellular space] + L-Lysine [extracellular space] -> H+ [cytosol] + L-Lysine [cytosol] | several | - | k141_19_4 | -
LYStiDF | L-Lysine [extracellular space] <-> L-Lysine [cytosol] | several | - | k141_19_4 or k141_28_136 or k141_28_333 | -
Maltotetraose transport via ABC system | ATP [cytosol] + H2O [cytosol] + Maltotetraose [extracellular space] -> ADP [cytosol] + H+ [cytosol] + Maltotetraose [cytosol] + Phosphate [cytosol] | several | 3.6.3 | k141_30_41 and k141_30_42 | -
Maltose transport in via proton symport | H+ [extracellular space] + Maltose [extracellular space] -> H+ [cytosol] + Maltose [cytosol] | several | - | k141_18_51 | -
D mannose transport in via proton symport | H+ [extracellular space] + D-Mannose [extracellular space] -> H+ [cytosol] + D-Mannose [cytosol] | several | - | k141_18_51 or k141_30_16 or k141_31_219 | -
Nicotinic acid transport | Nicotinate [extracellular space] <-> Nicotinate [cytosol] | several | - | - | -
Sodium proton antiporter  HNA is 11 | H+ [extracellular space] + Sodium [cytosol] -> H+ [cytosol] + Sodium [extracellular space] | several | - | k141_18_10 or k141_28_37 or k141_35_91 | -
Ammonia reversible transport | Ammonium [extracellular space] <-> Ammonium [cytosol] | several | - | k141_35_120 | -
NMN permease | NMN [extracellular space] -> NMN [cytosol] | several | - | - | -
Octadecenoate  n C181  transport in via uniport | Octadecenoate (n-C18:1) [extracellular space] <-> Octadecenoate (n-C18:1) [cytosol] | several | - | - | -
Heme transport | Protoheme [extracellular space] <-> Protoheme [cytosol] | several | - | - | -
L proline reversible transport via proton symport | H+ [extracellular space] + L-Proline [extracellular space] -> H+ [cytosol] + L-Proline [cytosol] | several | - | k141_35_35 or k141_35_89 | -
Na+/Proline-L symporter | Sodium [extracellular space] + L-Proline [extracellular space] -> Sodium [cytosol] + L-Proline [cytosol] | several | - | k141_35_35 | -
Spermidine transport in via proton antiport | H+ [extracellular space] + Spermidine [cytosol] -> H+ [cytosol] + Spermidine [extracellular space] | several | - | - | -
Sucrose transport in via proton symport | H+ [extracellular space] + Sucrose [extracellular space] -> H+ [cytosol] + Sucrose [cytosol] | several | - | k141_18_51 | -
Uracil transport via facilated diffusion | Uracil [extracellular space] <-> Uracil [cytosol] | several | - | k141_5_4 | -
Urea transport via facilitate diffusion | Urea [extracellular space] <-> Urea [cytosol] | several | - | k141_19_109 | -
D xylose reversible transport | D-Xylose [extracellular space] <-> D-Xylose [cytosol] | several | - | k141_31_219 or k141_33_4 | -
Ornithine transport via diffusion | Ornithine [extracellular space] <-> Ornithine [cytosol] | several | - | k141_28_136 or k141_28_333 | -
Putrescine/ornithine antiporter | Ornithine [cytosol] + Putrescine [extracellular space] <-> Ornithine [extracellular space] + Putrescine [cytosol] | several | - | k141_28_333 | -
Orntithine reversible transport in via proton symport | H+ [extracellular space] + Ornithine [extracellular space] -> H+ [cytosol] + Ornithine [cytosol] | several | - | k141_19_4 | -